Mus musculus (SchroederLabWSU/ecMMU1868-TPS): Aminosugar metabolism
Organism: Mus musculus
35 reactions and 31 genes.

- N-Acetyl-D-Galactosamine + ATP → N-Acetyl-D-Galactosamine 1-Phosphate + ADP + H+ in the cytoplasm. N-acetylgalactosamine kinase (EC 2.7.1.157, 2.7.1.162), no gene assigned. KEGG R08967; MetaNetX MNXR95241.
- N-Acetyl-D-Galactosamine 1-Phosphate + H+ + Uridine-5'-TrIphosphate → Diphosphate + Uridine-5'-Diphosphate-N-Acetyl-D-Galactosamine in the cytoplasm. UDP-N-acetylgalactosamine diphosphorylase (EC 2.7.7.83), no gene assigned. KEGG R10183; MetaNetX MNXR105031.
- Uridine-5'-Diphosphate-N-Acetyl-Alpha-D-Glucosamine ⇌ Uridine-5'-Diphosphate-N-Acetyl-D-Galactosamine in the cytoplasm. UDP-N-acetylglucosamine 4-epimerase (EC 5.1.3.2, 5.1.3.7), encoded by Gale. KEGG R00418; MetaNetX MNXR105027.
- N-Acetyl-D-Galactosamine + Iinosine-5'-Triphosphate → N-Acetyl-D-Galactosamine 1-Phosphate + H+ + Inosine-5'-Diphosphate in the cytoplasm. N-acetylgalactosamine kinase (ITP), no gene assigned. MetaNetX MNXR95242.
- H2O + D-Mannose 6-Phosphate + Phosphoenolpyruvate → 2-Keto-3-Deoxy-D-Glycero-D-Galactononic Acid 9-Phosphate + Orthophosphate in the cytoplasm. N-Acetylneuraminate 9-phosphate pyruvate-lyase (pyruvate-phosphorylating), encoded by Nans. MetaNetX MNXR95289.
- H2O + 2-Keto-3-Deoxy-D-Glycero-D-Galactononic Acid 9-Phosphate → 2-Keto-3-Deoxy-D-Glycero-D-Galactononic Acid + Orthophosphate in the cytoplasm. 2-keto-3deoxy-D-glycero-D-galactononic acid phosphohydrolase, no gene assigned. MetaNetX MNXR100931.
- Chitin + 2 H2O → 3 N-Acetyl-D-Glucosamine in the cytoplasm. CHTNASE, encoded by Chia1 or Mansc1 or Chit1. MetaNetX MNXR96717.
- N-Acetyl-D-Glucosamine + ATP → N-Acetyl-D-Glucosamine 6-Phosphate + ADP + H+ in the cytoplasm. N-acetylglucosamine kinase (EC 2.7.1.59), encoded by Nagk. Rhea 17417, 17418; KEGG R01201; MetaNetX MNXR95249.
- N-Acetyl-D-Glucosamine 6-Phosphate ⇌ N-Acetyl-D-Glucosamine 1-Phosphate in the cytoplasm. Phosphoacetylglucosamine mutase (EC 5.4.2.3), encoded by Pgm3. MetaNetX MNXR95250.
- N-Acetyl-D-Glucosamine 1-Phosphate + H+ + Uridine-5'-TrIphosphate → Diphosphate + Uridine-5'-Diphosphate-N-Acetyl-Alpha-D-Glucosamine in the cytoplasm. UDP-N-acetylglucosamine diphosphorylase (EC 2.7.7.23), encoded by Uap1 or Uap1l1. MetaNetX MNXR105033.
- H2O + Uridine-5'-Diphosphate-N-Acetyl-Alpha-D-Glucosamine → N-Acetyl-D-Mannosamine + H+ + Uridine Diphosphate in the cytoplasm. UDP-N-acetyl-D-glucosamine 2-epimerase (Hydrolysis) (EC 3.2.1.183, 5.1.3.14, 5.1.3.7), encoded by Gne. Rhea 30683, 30684; KEGG R00414; MetaNetX MNXR105025.
- N-Acetylneuraminate ⇌ N-Acetyl-D-Mannosamine + Pyruvate in the cytoplasm. N-Acetylneuraminate lyase (EC 4.1.3.3), no gene assigned. Rhea 23296, 23297; KEGG R01811; MetaNetX MNXR95296.
- N-Acetyl-D-Mannosamine + ATP → N-Acetyl-D-Mannosamine 6-Phosphate + ADP + H+ in the cytoplasm. N-acetyl-D-mannosamine kinase (EC 2.7.1.60), encoded by Gne or Nagk. Rhea 25253, 25254; KEGG R02705; MetaNetX MNXR95805.
- N-Acetyl-D-Mannosamine 6-Phosphate + H2O + Phosphoenolpyruvate → N-Acetylneuraminate 9-Phosphate + Orthophosphate in the cytoplasm. N-Acetylneuraminate 9-phosphate pyruvate-lyase (pyruvate-phosphorylating) (EC 2.5.1.57), encoded by Nans. MetaNetX MNXR95288.
- N-Acetylneuraminate 9-Phosphate + H2O → N-Acetylneuraminate + Orthophosphate in the cytoplasm. N-Acetylneuraminate 9-phosphate phosphohydrolase (EC 3.1.3.29), encoded by Nanp or Acp5 or Acp6. MetaNetX MNXR95290.
- N-Acetylneuraminate + Cytidine-5'-Triphosphate → Cytidine-5'-Monophosphate-N-Acetyl-Beta-Neuraminate + Diphosphate in the cytoplasm. CTP:N-acylneuraminate cytidylyltransferase (EC 2.7.7.43), encoded by Cmas. KEGG R01117; MetaNetX MNXR95295.
- Cytidine-5'-Monophosphate-N-Acetyl-Beta-Neuraminate + 2 Ferrocytochrome b5 + Oxygen + 2 H+ → CMP-N-glycoloylneuraminate + 2 Ferricytochrome b5 + H2O in the cytoplasm. CMP-N-acetylneuraminate,ferrocytochrome-b5:oxygen oxidoreductase, encoded by Cmas.
- NeuNGc + Cytidine-5'-Triphosphate ⇌ CMP-N-glycoloylneuraminate + Diphosphate in the cytoplasm. CTP:N-glycoloylneuraminate cytidylyltransferase, encoded by Cmas.
- N-Acetylneuraminate + 2 Ferrocytochrome b5 + Oxygen + 2 H+ → NeuNGc + 2 Ferricytochrome b5 + H2O in the cytoplasm. N-acetylneuraminate,ferrocytochrome-b5:oxygen oxidoreductase (EC 1.14.18.2), encoded by Cmas. KEGG R01803.
- N-Acetyl-D-Glucosamine ⇌ N-Acetyl-D-Mannosamine in the cytoplasm. N-acetylglucosamine 2-epimerase (EC 5.1.3.8), encoded by Renbp. KEGG R01207; MetaNetX MNXR95247.
- N-Acetyl-D-Glucosamine 6-Phosphate + H2O → Acetate + D-Glucosamine-6-Phosphate in the cytoplasm. N-acetylglucosamine-6-phosphate deacetylase (EC 3.5.1.25), encoded by Amdhd2. Rhea 22936, 22937; KEGG R02059; MetaNetX MNXR95528.
- Acetyl Coenzyme A + D-Glucosamine-6-Phosphate → N-Acetyl-D-Glucosamine 6-Phosphate + CoA + H+ in the cytoplasm. N acetylglucosamine 6 phosphate synthase (EC 2.3.1.4), encoded by Gnpnat1. Rhea 10292, 10293; KEGG R02058; MetaNetX MNXR95248.
- D-Glucosamine-6-Phosphate + H2O → D-Fructose 6-Phosphate + Ammonium in the cytoplasm. Glucosamine-6-phosphate deaminase (EC 3.5.99.6), encoded by Gnpda2 or Gnpda1. KEGG R00765; MetaNetX MNXR99905.
- D-Fructose 6-Phosphate + L-Glutamine → D-Glucosamine-6-Phosphate + L-Glutamate in the cytoplasm. Glutamine-fructose-6-phosphate transaminase (EC 2.6.1.16), encoded by Gfpt1 or Gfpt2. MetaNetX MNXR100107.
- Chitin + 2 H2O → 3 N-Acetyl-D-Glucosamine in the extracellular. Chitinase, extracellular, encoded by Chia1. MetaNetX MNXR96717.
- N-Acetylneuraminate + Cytidine-5'-Triphosphate → Cytidine-5'-Monophosphate-N-Acetyl-Beta-Neuraminate + Diphosphate in the nucleus. CMP sialic acid synthase, nuclear (EC 2.7.7.43), encoded by Cmas. KEGG R01117; MetaNetX MNXR95295.
- ATP + D-Glucosamine → ADP + D-Glucosamine-6-Phosphate + H+ in the cytoplasm. Hexokinase (D-glucosamine:ATP) (EC 2.7.1.1, 2.7.1.8), encoded by Gck or Hk2 or Hk1 or Hkdc1 or Hk3. Rhea 10948, 10949; KEGG R01961; MetaNetX MNXR100613.
- H2O + Uridine-5'-Diphosphate-N-Acetyl-Alpha-D-Glucosamine → N-Acetyl-D-Mannosamine + H+ + Uridine Diphosphate in the endoplasmic_reticulum. UDP-N-acetyl-D-glucosamine 2-epimerase Aminosugars metabolism EC:5.1.3.14 (EC 3.2.1.183, 5.1.3.7), encoded by Gne. Rhea 30683, 30684; KEGG R00414; MetaNetX MNXR105025.
- D-Glucosamine + Iinosine-5'-Triphosphate → D-Glucosamine-6-Phosphate + H+ + Inosine-5'-Diphosphate in the cytoplasm. Glycolysis / Glyconeogenesis EC:2.7.1.1, encoded by Hk1 or Hk2 or Hk3. KEGG R01964; MetaNetX MNXR105330.
- Deoxyadenosine Triphosphate + D-Glucosamine → Deoxyadenosine Diphosphate + D-Glucosamine-6-Phosphate + H+ in the cytoplasm. Glycolysis / Glyconeogenesis EC:2.7.1.1, encoded by Hk1 or Hk2 or Hk3. KEGG R01965; MetaNetX MNXR105331.
- Guanosine-5'-Diphosphate-4-Dehydro-6-Deoxy-Alpha-D-Mannose + H+ + NADH → Guanosine-5'-Diphosphate-L-Fucose + NAD+ in the cytoplasm. GDP-L-fucose:NADP+ 4-oxidoreductase (3,5-epimerizing) Fructose and mannose metabolism EC:1.1.1.271, encoded by Gfus. MetaNetX MNXR105384.
- 2 Chitin + H2O → 3 Chitobiose in the extracellular. EC:3.2.1.14, encoded by Chit1 or Chia1. MetaNetX MNXR138950.
- Chitobiose [extracellular] → Chitobiose [lysosome]. Transport reaction, no gene assigned. Rhea 35051, 35052; MetaNetX MNXR96716.
- Chitobiose + H2O → 2 N-Acetyl-D-Glucosamine in the lysosome. Beta-N-acetylhexosaminidase Aminosugars metabolism EC:3.2.1.52, encoded by Hexb and Oga and Hexa. Rhea 30671, 30672; KEGG R00022, R06141; MetaNetX MNXR95628.
- H+ + Uridine-5'-Diphosphate-Glucuronate → CO2 + Uridine-5'-Diphosphate-Alpha-D-Xylose in the endoplasmic_reticulum. UDP-D-Glucuronate Carboxy-Lyase (UDP-D-Xylose-Forming), encoded by Uxs1.

Genes: Gnpnat1, Nagk, Pgm3, Nans, Nanp, Acp5, Acp6, Chia1, Mansc1, Chit1, Cmas, Gck, Hk2, Hk1, Hkdc1, Hk3, Gne, Hexb, Oga, Hexa, Gfus, Gfpt1, Gfpt2, Gale, Uap1, Uap1l1, Amdhd2, Gnpda2, Gnpda1, Renbp, Uxs1